Two-component system - Micavibrio aeruginosavorus EPB
KEGG pathway man02020
Organism: Micavibrio aeruginosavorus EPB (Prokaryotes > Bacteria > Bdellovibrionota > Micavibrio)
Derived from the reference map by orthology, which does not show that the pathway is active here.
Only part of this genome's gene assignments is listed here.
Class: Environmental Information Processing > Signal transduction

Interactions and regulation (reference wiring, genes placed by orthology)
  Key: -> activation, -| inhibition, => induced expression, =| repressed expression, --- binding, -+- dissociation, ..> indirect effect, -/- lost interaction, ... state change.
  Potassium cation is linked to A11S_906 [envZ] (relation type not given)
  A11S_906 [envZ] -> A11S_905 [ompR] (phosphorylation)
  Nitrogen is linked to A11S_1218 [ntrY] (relation type not given)
  A11S_1218 [ntrY] -> A11S_1217 [ntrX] (phosphorylation)
  A11S_133 [chvG] -> A11S_134 [chvI] (phosphorylation)
  A11S_1865 [pleD] is linked to 3',5'-Cyclic diGMP (relation type not given)
  A11S_1866 [divK] -| A11S_1617 [cckA] (indirect effect)
  A11S_1617 [cckA] -> A11S_629 [chpT] (phosphorylation)
  A11S_629 [chpT] -| A11S_525 [cpdR] (phosphorylation)
  A11S_629 [chpT] -> A11S_658 [ctrA] (phosphorylation)

Genes
  A11S_829: Respiratory nitrate reductase alpha chain [K00370; EC 1.7.5.1, 1.7.99.-]
  A11S_830: Respiratory nitrate reductase beta chain [K00371; EC 1.7.5.1, 1.7.99.-]
  A11S_832: Respiratory nitrate reductase gamma chain [K00374; EC 1.7.5.1, 1.7.99.-]
  A11S_1596: ubiquinol-cytochrome c reductase iron-sulfur subunit [K00411; EC 7.1.1.8]
  A11S_1595: ubiquinol-cytochrome c reductase cytochrome b subunit [K00412]
  A11S_1594: ubiquinol-cytochrome c reductase cytochrome c1 subunit [K00413]
  A11S_283: cytochrome bd ubiquinol oxidase subunit I [K00425; EC 7.1.1.7]
  A11S_284: cytochrome bd ubiquinol oxidase subunit II [K00426; EC 7.1.1.7]
  A11S_776: acetyl-CoA C-acetyltransferase [K00626; EC 2.3.1.9]
  A11S_925: acetyl-CoA C-acetyltransferase [K00626; EC 2.3.1.9]
  A11S_1318: glutamine synthetase [K01915; EC 6.3.1.2]
  A11S_432: Capsular polysaccharide export system periplasmic protein KpsD [K01991]
  A11S_346: heme a synthase [K02259; EC 1.17.99.9]
  A11S_515: pilus assembly protein CpaB [K02279]
  A11S_516: pilus assembly protein CpaC [K02280]
  A11S_519: pilus assembly protein CpaF [K02283; EC 7.4.2.8]
  A11S_360: chromosomal replication initiator protein [K02313]
  A11S_1865: two-component system, cell cycle response regulator [K02488; EC 2.7.7.65]
  A11S_675: Flagellar motor rotation protein MotA [K02556]
  A11S_939: Flagellar motor rotation protein MotA [K02556]
  A11S_513: pilus assembly protein Flp/PilA [K02651]
  A11S_156: RNA polymerase sigma-54 factor [K03092]
  A11S_1951: Chemotaxis response regulator protein-glutamate methylesterase CheB [K03412; EC 3.1.1.61, 3.5.1.44]
  A11S_2106: Two-component response regulator [K03413]
  A11S_385: serine protease Do [K04771; EC 3.4.21.107]
  A11S_78: hypothetical protein [K07127; EC 3.5.2.17]
  A11S_906: two-component system, OmpR family, osmolarity sensor histidine kinase EnvZ [K07638; EC 2.7.13.3]
  A11S_905: two-component system, OmpR family, phosphate regulon response regulator OmpR [K07659]
  A11S_2245: zinc D-Ala-D-Ala dipeptidase [K08641; EC 3.4.13.22]
  A11S_182: cytochrome c [K08738]
  A11S_927: CRP/FNR family transcriptional regulator, cyclic AMP receptor protein [K10914]
  A11S_674: two-component system, response regulator FlrC [K10943]
  A11S_1866: two-component system, cell cycle response regulator DivK [K11443]
  A11S_1113: Type I secretion outer membrane protein, TolC precursor [K12340]
  A11S_520: tight adherence protein B [K12510]
  A11S_521: tight adherence protein C [K12511]
  A11S_658: two-component system, cell cycle response regulator CtrA [K13584]
  A11S_1617: two-component system, cell cycle sensor histidine kinase and response regulator CckA [K13587; EC 2.7.13.3]
  A11S_629: histidine phosphotransferase ChpT [K13588]
  A11S_525: two-component system, cell cycle response regulator CpdR [K13589]
  A11S_1218: two-component system, NtrC family, nitrogen regulation sensor histidine kinase NtrY [K13598; EC 2.7.13.3]
  A11S_1217: two-component system, NtrC family, nitrogen regulation response regulator NtrX [K13599]
  A11S_1334: phosphatidylglycerol lysyltransferase [K14205; EC 2.3.2.3]
  A11S_133: two-component system, OmpR family, sensor histidine kinase ChvG [K14980; EC 2.7.13.3]
  A11S_134: two-component system, OmpR family, response regulator ChvI [K14981]
